Triacylglycerol Metabolism TG(16:0/20:0/20:0) (SMP0007021, PW007879)

Organism: Saccharomyces cerevisiae
Category: Metabolite Pathway / Metabolic

Summary
A triglyceride (TG, triacylglycerol, TAG, or triacylglyceride) is an ester derived from glycerol and three fatty acids. The biosynthesis of triacylglycerol is localized to the endoplasmic reticulum membrane and starts with glycerol 3-phosphate reacting with acyl-CoA through a glycerol-3-phosphate O-acyltransferase resulting in the release of lysophosphatidic acid (LPA). This, in turn, reacts with an acyl-CoA through a lipase complex resulting in the release of CoA and phosphatidic acid. Phosphatidic acid reacts with water through a phosphatidic acid phosphohydrolase 1 resulting in the release of a phosphate and a diacylglycerol. This reaction can be reversed through a CTP-dependent diacylglycerol kinase. The diacylglycerol reacts in the endoplasmic reticulum with an acyl-CoA through a diacylglycerol O-acyltransferase resulting in the release of coenzyme A and a triacylglycerol. Triacylglycerol metabolism begins with a reaction with water through lipase resulting in the release of a fatty acid, hydrogen ion, and a diacylglycerol. Diacylglycerol then reacts with a lipase 3 resulting in the release of a fatty acid and a monoacylglycerol. Monoacylglycerol reacts with monoglyceride lipase resulting in the release of a fatty acid in glycerol.

Steps
1. long-chain fatty acyl-CoA + Glycerol 3-phosphate => Coenzyme A + LPA(16:0/0:0); catalyst: Glycerol-3-phosphate O-acyltransferase (GPT2, SCT1); EC 2.3.1.15,2.3.1.42
2. long-chain fatty acyl-CoA + LPA(16:0/0:0) => Coenzyme A + PA(16:0/16:0); catalyst: oleoyl-CoA: lysophosphatidate acyltransferase (LOA1, ALE1, TGL4, SLC1, TGL5); EC 2.3.1.23,2.3.1.51
3. Water + PA(16:0/16:0) => DG(16:0/20:0/0:0) + Phosphate; catalyst: Phosphatidic acid phosphohydrolase 1 (PAH1); EC 3.1.3.4
4. Water + DG(16:0/20:0/0:0) => Palmitic acid + Hydrogen Ion + MG(20:0/0:0/0:0); catalyst: Lipase 3 (TGL3); EC 3.1.1.3
5. Water + MG(20:0/0:0/0:0) => Glycerol + Palmitic acid + Hydrogen Ion; catalyst: Monoglyceride lipase (YJU3); EC 3.1.1.23
6. DG(16:0/20:0/0:0) + MG(20:0/0:0/0:0) => TG(16:0/20:0/20:0)
7. TG(16:0/20:0/20:0) + Water => DG(16:0/20:0/0:0) + Hydrogen Ion + Fatty Acid; catalyst: triacylglycerol lipase complex (TGL3, TGL4, TGL5, TGL1, TGL2); EC 3.1.1.13
8. DG(16:0/20:0/0:0) + long-chain fatty acyl-CoA => Coenzyme A + TG(16:0/20:0/20:0); catalyst: Diacylglycerol O-acyltransferase 1 (DGA1); EC 2.3.1.20,2.3.1.22
9. DG(16:0/20:0/0:0) + Cytidine triphosphate => CDP + Hydrogen Ion + PA(16:0/16:0); catalyst: CTP-dependent diacylglycerol kinase 1 (DGK1); EC 2.7.1.174
10. long-chain fatty acyl-CoA + Glycerol 3-phosphate => Coenzyme A + LPA(16:0/0:0); catalyst: glycerol-3-phosphate O-acyltransferase / dihydroxyacetone phosphate acyltransferase (GPT2); EC 2.3.1.15,2.3.1.42

Proteins
Lipase 3 (TGL3, P40308); Lipase 2 (TGL2, P54857); Lipase 5 (TGL5, Q12043); Lipase 4 (TGL4, P36165); Diacylglycerol O-acyltransferase 1 (DGA1, Q08650); Sterol esterase TGL1 (TGL1, P34163); Monoglyceride lipase (YJU3, P28321); Glycerol-3-phosphate O-acyltransferase 2 (GPT2, P36148); Glycerol-3-phosphate O-acyltransferase 1 (SCT1, P32784); acyl-CoA:lyso-phospholipid acyltransferase (ALE1, Q08548); Probable 1-acyl-sn-glycerol-3-phosphate acyltransferase (SLC1, P33333); Lysophosphatidic acid:oleoyl-CoA acyltransferase 1 (LOA1, Q06508); glycerol-3-phosphate O-acyltransferase / dihydroxyacetone phosphate acyltransferase (GPT2, P36148); CTP-dependent diacylglycerol kinase 1 (DGK1, Q12382); Phosphatidic acid phosphohydrolase 1 (PAH1, P32567)

Metabolites
CDP; Coenzyme A; Cytidine triphosphate; DG(16:0/20:0/0:0); Fatty Acid; Glycerol; Glycerol 3-phosphate; Hydrogen Ion; LPA(16:0/0:0); MG(20:0/0:0/0:0); PA(16:0/16:0); Palmitic acid; Phosphate; TG(16:0/20:0/20:0); Water; long-chain fatty acyl-CoA

References
PMID 10515935, PMID 16916618, PMID 16267052, PMID 22345606, PMID 11544256, PMID 8196765, PMID 24374639, PMID 7608137, PMID 1332308, PMID 9169874, PMID 8972579, PMID 8203164, PMID 8408076, PMID 9169867